Dechloromonas_aromatica_RCB_SEED_model (elenagasl/regolith-fertilization-models): Primary bile acid biosynthesis
Organism: Dechloromonas aromatica RCB
6 reactions and 4 genes.
The model file names no subsystems; reactions are grouped by the subsystem or pathway that their identifiers have in BiGG, VMH, KEGG or MetaCyc, so a group may be only a fragment of its pathway.

1. chenodeoxycholoyltaurine amidohydrolase (rxn02796_c0), EC 3.5.1.24, 3.5.1.74
   H2O + Taurochenodeoxycholate <=> Taurine + Chenodiol  (cytosol_0)
   Genes: fig|159087.6.peg.3028

2. Taurocholate amidohydrolase (rxn02015_c0), EC 3.5.1.24
   H2O + Taurocholate <=> Taurine + Cholate  (cytosol_0)
   Genes: fig|159087.6.peg.3028

3. Glycocholate amidohydrolase (rxn04068_c0), EC 3.5.1.24
   H2O + Glycocholate <=> Glycine + Cholate  (cytosol_0)
   Genes: fig|159087.6.peg.3028

4. Glycochenodeoxycholate amidohydrolase (rxn02795_c0), EC 3.5.1.24
   H2O + Glycochenodeoxycholate <=> Glycine + Chenodiol  (cytosol_0)
   Genes: fig|159087.6.peg.3028

5. 3alpha 7alpha 12alpha 24 tetrahydroxy 5beta cholestanoyl CoA NAD plus oxidoreductase (rxn03289_c0), EC 1.1.1.35
   NAD + 3alpha,7alpha,12alpha,24-Tetrahydroxy-5beta-cholestanoyl-CoA <=> NADH + H+ + 3alpha,7alpha,12alpha-Trihydroxy-5beta-24-oxocholestanoyl-CoA  (cytosol_0)
   Genes: fig|159087.6.peg.1529 or fig|159087.6.peg.717 or fig|159087.6.peg.2347

6. 3alpha 7alpha 24 trihydroxy 5beta cholestanoyl CoA NAD plus oxidoreductase (rxn03287_c0), EC 1.1.1.35
   NAD + 3alpha,7alpha,24-Trihydroxy-5beta-cholestanoyl-CoA <=> NADH + H+ + 3alpha,7alpha-Dihydroxy-5beta-24-oxocholestanoyl-CoA  (cytosol_0)
   Genes: fig|159087.6.peg.2347 or fig|159087.6.peg.1529 or fig|159087.6.peg.717

Genes: fig|159087.6.peg.3028, fig|159087.6.peg.1529, fig|159087.6.peg.717, fig|159087.6.peg.2347